SRR9205827.asm1 (Gibbons-Lab/2021_microbiome_course_data): Glycolysis / Gluconeogenesis
Organism: an organism or community that the file does not name
29 reactions and 47 genes.
The model file names no subsystems; reactions are grouped by the subsystem or pathway that their identifiers have in BiGG, VMH, KEGG or MetaCyc, so a group may be only a fragment of its pathway.

1. Alcohol dehydrogenase (ethanol, NADP), EC 1.1.1.1, 1.1.1.184, 1.1.1.2, 1.1.1.21, 1.1.1.71
   Ethanol + NADP+ <-> Acetaldehyde + H+ + NADPH  (cytosol)
   Genes: k141_32_20

2. Enolase, EC 4.2.1.11
   D-Glycerate 2-phosphate <-> H2O + Phosphoenolpyruvate  (cytosol)
   Genes: k141_55_108

3. Pyruvate kinase, EC 2.7.1.40
   ADP + H+ + Phosphoenolpyruvate -> ATP + Pyruvate  (cytosol)
   Genes: k141_4_205 or k141_72_10

4. L-lactate dehydrogenase, EC 1.1.1.27
   L-Lactate + NAD+ <-> H+ + NADH + Pyruvate  (cytosol)
   Genes: k141_107_240

5. Pyruvate dehydrogenase, EC 1.2.1.51, 1.2.4.1, 1.8.1.4, 2.3.1.12
   CoA + NAD+ + Pyruvate -> Acetyl-CoA + CO2 + NADH  (cytosol)
   Genes: k141_23_31 or k141_99_91 or (k141_23_31 and k141_99_91) or (k141_23_32 and k141_99_91) or (k141_23_29 and k141_23_31 and k141_23_32) or (k141_23_31 and k141_23_32 and k141_42_57) or (k141_23_31 and k141_23_32 and k141_99_91)

6. Pyruvate-ferredoxin oxidoreductase, EC 1.2.7.1, 1.2.7.11
   CoA + 2 Oxidized ferredoxin + Pyruvate -> Acetyl-CoA + CO2 + 2 Reduced ferredoxin + H+  (cytosol)
   Genes: k141_70_89 or (k141_23_42 and k141_23_43 and k141_23_45 and k141_70_89)

7. Glucose-1-phosphatase, EC 3.1.3.10
   D-Glucose 1-phosphate + H2O -> D-Glucose + Phosphate  (cytosol)
   Genes: k141_72_2 or k141_93_58

8. Aldose 1-epimerase (glucose)
   D-Glucose (glc__bD_c) <-> D-Glucose (glc__D_c)  (cytosol)
   Genes: k141_9_26

9. GalMr_2
   Alpha D-glucose <-> D-Glucose  (cytosol)
   Genes: k141_70_71

10. Hexokinase (D-glucose:ATP), EC 2.7.1.1, 2.7.1.2
   ATP + D-Glucose -> ADP + D-Glucose 6-phosphate + H+  (cytosol)
   Genes: k141_117_116 or k141_120_36 or k141_55_29

11. Glucose-6-phosphate phosphatase, EC 3.1.3.58, 3.1.3.9
   D-Glucose 6-phosphate + H2O -> D-Glucose + Phosphate  (cytosol)
   Genes: k141_43_36

12. Glucose-6-phosphate isomerase, EC 5.3.1.9
   D-Glucose 6-phosphate <-> D-Fructose 6-phosphate  (cytosol)
   Genes: k141_129_282

13. Fructose 6-phosphate aldolase, EC 4.1.2
   D-Fructose 6-phosphate <-> Dihydroxyacetone + Glyceraldehyde 3-phosphate  (cytosol)
   Genes: k141_140_91

14. Fructose-bisphosphate aldolase, EC 4.1.2.13
   D-Fructose 1,6-bisphosphate <-> Dihydroxyacetone phosphate + Glyceraldehyde 3-phosphate  (cytosol)
   Genes: k141_129_58 or k141_140_37

15. Triose-phosphate isomerase, EC 5.3.1.1
   Dihydroxyacetone phosphate <-> Glyceraldehyde 3-phosphate  (cytosol)
   Genes: k141_107_218 or k141_140_59

16. Glyceraldehyde-3-phosphate dehydrogenase, EC 1.2.1.12, 1.2.1.59
   Glyceraldehyde 3-phosphate + NAD+ + Phosphate <-> 3-Phospho-D-glyceroyl phosphate + H+ + NADH  (cytosol)
   Genes: k141_79_48

17. Phosphoglycerate kinase, EC 2.7.2.3
   3-Phospho-D-glycerate + ATP <-> 3-Phospho-D-glyceroyl phosphate + ADP  (cytosol)
   Genes: k141_140_59

18. Glucose 6 phosphate isomerase, EC 5.3.1.9
   Beta D glucose 6 phosphate <-> D-Fructose 6-phosphate  (cytosol)
   Genes: k141_129_282

19. Phosphofructokinase, EC 2.7.1.11
   ATP + D-Fructose 6-phosphate -> ADP + D-Fructose 1,6-bisphosphate + H+  (cytosol)
   Genes: k141_129_54 or k141_23_27 or k141_36_1 or k141_72_8 or (k141_129_54 and k141_36_1)

20. Fructose-bisphosphatase, EC 3.1.3.11
   D-Fructose 1,6-bisphosphate + H2O -> D-Fructose 6-phosphate + Phosphate  (cytosol)
   Genes: k141_114_354 or k141_4_300 or k141_72_2

21. Glucose-6-phosphateisomerase,glycosome
   Alpha-D-glucose 6 phosphate <-> D-Fructose 6-phosphate  (cytosol)
   Genes: k141_129_282

22. Glycine-cleavage complex, EC 1.8.1.4
   Dihydrolipolprotein H2S2X + NAD+ -> H+ + Lipoylprotein S2X + NADH  (cytosol)
   Genes: k141_42_57 or k141_99_91 or (k141_114_273 and k141_120_56 and k141_99_91)

23. Glucose-1-phosphate adenylyltransferase, EC 2.7.7.27
   ATP + D-Glucose 1-phosphate + H+ -> ADPglucose + Diphosphate  (cytosol)
   Genes: k141_140_94 or k141_36_122 or k141_9_61

24. Glucokinase/hexokinase (glc-A)
   ATP + Alpha D-glucose -> ADP + Alpha-D-glucose 6 phosphate + H+  (cytosol)
   Genes: k141_55_29

25. Phosphoglucomutase, EC 5.4.2.2, 5.4.2.5
   D-Glucose 1-phosphate <-> Alpha-D-glucose 6 phosphate  (cytosol)
   Genes: k141_33_6

26. Phosphoenolpyruvate carboxykinase (GTP), EC 4.1.1.32
   GTP + Oxaloacetate -> CO2 + GDP + Phosphoenolpyruvate  (cytosol)
   Genes: k141_4_325

27. Phosphoglycerate mutase, EC 5.4.2.1, 5.4.2.11, 5.4.2.12
   D-Glycerate 2-phosphate <-> 3-Phospho-D-glycerate  (cytosol)
   Genes: k141_129_57 or k141_129_7 or k141_140_89 or k141_72_80

28. 1,4-alpha-glucan branching enzyme (glycogen -> bglycogen), EC 2.4.1.18
   Glycogen C6H10O5 -> Branching glycogen  (cytosol)
   Genes: k141_35_171

29. Glycogen debranching enzyme (bglycogen -> glycogen), EC 2.4.1.18
   Branching glycogen -> Glycogen C6H10O5  (cytosol)

Genes: k141_32_20, k141_55_108, k141_140_91, k141_129_58, k141_140_37, k141_114_354, k141_4_300, k141_72_2, k141_93_58, k141_129_282, k141_43_36, k141_9_26, k141_79_48, k141_42_57, k141_99_91, k141_114_273, k141_120_56, k141_35_171, k141_140_94, k141_36_122, k141_9_61, k141_55_29, k141_70_71, k141_117_116, k141_120_36, k141_107_240, k141_23_31, k141_23_32, k141_23_29, k141_4_325, k141_129_54, k141_23_27, k141_36_1, k141_72_8, k141_33_6, k141_140_59, k141_129_57, k141_129_7, k141_140_89, k141_72_80, k141_70_89, k141_23_42, k141_23_43, k141_23_45, k141_4_205, k141_72_10, k141_107_218